2014_05_30_model (marichards/methanococcus): genome-scale metabolic model of an organism or community that the file does not name
File 2014_05_30_model.mat in the GitHub repository marichards/methanococcus.
M_maripaludis_probanno.xml

The model has 722 reactions, 736 metabolites and 414 genes. Metabolites by compartment: cytosol 695, extracellular space 41.
The model file names no subsystems; reactions are grouped by the subsystem or pathway that their identifiers have in BiGG, VMH, KEGG or MetaCyc, so a group may be only a fragment of its pathway.

Subsystems (reactions, genes):
- Reactions with no subsystem: 206, 97
- Transport: 44, 33
- Porphyrin and chlorophyll metabolism: 41, 31
- Exchange and demand reactions: 33, 0
- Purine metabolism: 31, 24
- Pyrimidine metabolism: 28, 24
- Phenylalanine, tyrosine and tryptophan biosynthesis: 19, 17
- Glycine, serine and threonine metabolism: 18, 14
- Lipopolysaccharide biosynthesis: 18, 4
- Cysteine and methionine metabolism: 17, 14
- Ubiquinone and other terpenoid-quinone biosynthesis: 15, 8
- Valine, leucine and isoleucine biosynthesis: 14, 12
- Methane metabolism: 14, 33
- Glycolysis / Gluconeogenesis: 13, 15
- Arginine and proline metabolism: 12, 8
- Pantothenate and CoA biosynthesis: 11, 9
- Alanine, aspartate and glutamate metabolism: 10, 15
- Histidine metabolism: 10, 12
- Terpenoid backbone biosynthesis: 10, 5
- Riboflavin metabolism: 9, 4
- Nicotinate and nicotinamide metabolism: 9, 6
- Lysine biosynthesis: 9, 5
- Amino sugar and nucleotide sugar metabolism: 8, 5
- Folate biosynthesis: 7, 3
- Citrate cycle (TCA cycle): 7, 8
- Thiamine metabolism: 6, 4
- Glutathione metabolism: 6, 6
- Pentose phosphate pathway: 5, 6
- Peptidoglycan biosynthesis: 4, 4
- Propanoate metabolism: 4, 1
- Biotin metabolism: 4, 4
- Streptomycin biosynthesis: 4, 2
- Valine, leucine and isoleucine degradation: 3, 1
- Vitamin B6 metabolism: 3, 3
- Nitrogen metabolism: 3, 5
- One carbon pool by folate: 3, 1
- D-Glutamine and D-glutamate metabolism: 3, 0
- Lysine degradation: 2, 1
- superpathway of chorismate metabolism: 2, 1
- D-Alanine metabolism: 2, 1
- Glycerolipid metabolism: 2, 1
- Glyoxylate and dicarboxylate metabolism: 2, 6
- Pyruvate metabolism: 2, 2
- long-chain fatty acid activation: 2, 1
- Pentose and glucuronate interconversions: 2, 2
- Fructose and mannose metabolism: 2, 3
- Fatty acid biosynthesis: 2, 2
- Phenylalanine metabolism: 2, 4
- Lipid A-core biosynthesis (E. coli K-12): 2, 0
- Taurine and hypotaurine metabolism: 2, 0
- beta-Alanine metabolism: 2, 1
- coenzyme M biosynthesis I: 2, 0
- Benzoate degradation: 1, 2
- Selenocompound metabolism: 1, 1
- Butanoate metabolism: 1, 1
- Carbon fixation in photosynthetic organisms: 1, 2
- superpathway of purine nucleotides de novo biosynthesis II: 1, 1
- superpathway of histidine, purine, and pyrimidine biosynthesis: 1, 2
- Synthesis and degradation of ketone bodies: 1, 1
- Galactose metabolism: 1, 1
- Polyketide sugar unit biosynthesis: 1, 1
- aerobic respiration I (cytochrome c): 1, 2
- enterobacterial common antigen biosynthesis: 1, 1
- rubber biosynthesis: 1, 1
- Carbon fixation pathways in prokaryotes: 1, 2
- (aminomethyl)phosphonate degradation: 1, 1
- aminopropanol phosphate biosynthesis II: 1, 0
- Tropane, piperidine and pyridine alkaloid biosynthesis: 1, 0
- Sulfur metabolism: 1, 1
- heptadecane biosynthesis: 1, 0
- L-lysine biosynthesis I: 1, 1
- L-isoleucine degradation I: 1, 1
- L-leucine degradation I: 1, 0
- Glycerophospholipid metabolism: 1, 0
- superpathway of (Kdo)2-lipid A biosynthesis: 1, 1
- ophiobolin F biosynthesis: 1, 1
- Fatty Acid Degradation: 1, 1
- Exchange: 1, 0
- ATP biosynthesis: 1, 2
- glycolysis V (Pyrococcus): 1, 1
- pyruvate fermentation to acetate and lactate I: 1, 0
- mixed acid fermentation: 1, 1
- superpathway of branched chain amino acid biosynthesis: 1, 1

Biomass reaction GramNegativeBiomass auto biomass: 0.246697 L-Arginine + 0.00309647 CoA + 0.127801 L-Methionine + 35.5403 H2O + 0.427934 L-Alanine + 0.211073 L-Threonine + 0.00309647 NADP + 0.00309647 Mg + 0.00309647 Menaquinone_8 + 0.00309647 NAD + 0.00309647 Riboflavin + 40.1102 ATP + 0.200831 L-Aspartate + 0.50987 Glycine + 0.285438 L-Lysine + 0.179456 L-Serine + 0.00309647 Siroheme + 0.00309647 Fe2 + 0.0841036 CTP + 0.135407 GTP + 0.00309647 Putrescine + 0.00309647 Spermidine + 0.219088 L-Glutamate + 0.219088 L-Glutamine + 0.0214393 dATP + 0.0761465 L-Cysteine + 0.0214393 TTP + 0.375389 L-Leucine + 0.00309647 K + 0.00309647 S-Adenosyl-L-methionine + Protein_biosynthesis + 0.0908319 UTP + 0.120677 L-Tyrosine + DNA_replication + 0.00309647 Co2 + 0.200831 L-Asparagine + 0.00309647 FAD + 0.00309647 Ubiquinone-8 + 0.0250106 Bactoprenyl_diphosphate + 0.0472019 L-Tryptophan + 0.0106076 dCTP + 0.00309647 Pyridoxal_phosphate + 0.184355 L-Proline + 0.00309647 TPP + RNA_transcription + 0.241799 L-Isoleucine + 0.154519 L-Phenylalanine + 0.0106076 dGTP + 0.0792636 L-Histidine + 0.00309647 Cl- + 0.352233 L-Valine + 0.00309647 Sulfate + 0.00309647 2-Demethylmenaquinone_8 + 0.00309647 fe3 + 0.0250106 Peptidoglycan_polymer_n_subunits + 0.010648 Isoheptadecanoylcardiolipin_B._subtilis + 0.010648 Stearoylcardiolipin_B._subtilis + 0.010648 Diisoheptadecanoylphosphatidylethanolamine + 0.010648 Diisoheptadecanoylphosphatidylglycerol + 0.00309647 GSH + 0.010648 Dianteisoheptadecanoylphosphatidylethanolamine + 0.00309647 Ca2 + 0.010648 Dianteisoheptadecanoylphosphatidylglycerol + 0.00309647 5-Methyltetrahydrofolate + 0.00309647 Tetrahydrofolate + 0.0250106 core_oligosaccharide_lipid_A + 0.010648 Phosphatidylglycerol_dioctadecanoyl + 0.00309647 Calomide + 0.010648 Anteisoheptadecanoylcardiolipin_B._subtilis + 0.00309647 ACP + 0.010648 phosphatidylethanolamine_dioctadecanoyl + 0.00309647 10-Formyltetrahydrofolate + 0.00309647 Heme => 40 H + 39.9969 Phosphate + 40 ADP + 0.484612 PPi + 0.00309647 Dimethylbenzimidazole + 0.00309647 apo-ACP + Biomass + 0.0250106 Peptidoglycan_polymer_n-1_subunits + 0.00309647 Cobinamide